One subsystem of BiGGr 562_58133, a genome-scale metabolic model of Escherichia coli (genome 562.58133): 8 reactions and 2 genes.
The model file names no subsystems; reactions are grouped by the subsystem or pathway that their identifiers have in BiGG, VMH, KEGG or MetaCyc, so a group may be only a fragment of its pathway.

1. NADPHX dehydratase
   ADP(3-) + (S)-NADPHX(4-) → adenosine 5'-monophosphate(2-) + hydron + NADPH(4-) + hydrogenphosphate  (cytosol)
   Genes: ODIAKINP_04465
   Rhea 32235

2. NADPH hydratase
   water + NADPH(4-) → (R)-NADPHX(4-)  (cytosol)
   Genes: ODIAKINP_02297
   Rhea 57368

3. NADPHX epimerase
   (R)-NADPHX(4-) ⇌ (S)-NADPHX(4-)  (cytosol)
   Genes: ODIAKINP_04465
   Rhea 32227

4. NADPH hydratase
   water + NADPH(4-) → (S)-NADPHX(4-)  (cytosol)
   Genes: ODIAKINP_02297
   Rhea 57372

5. NADH hydratase
   water + NADH(2-) → (R)-NADHX(2-)  (cytosol)
   Genes: ODIAKINP_02297
   Rhea 57360

6. NADHX epimerase
   (S)-NADHX(2-) ⇌ (R)-NADHX(2-)  (cytosol)
   Genes: ODIAKINP_04465
   Rhea 32215

7. NADHX dehydratase
   ADP(3-) + (S)-NADHX(2-) → adenosine 5'-monophosphate(2-) + hydron + NADH(2-) + hydrogenphosphate  (cytosol)
   Genes: ODIAKINP_04465
   Rhea 32223

8. NADH hydratase
   water + NADH(2-) → (S)-NADHX(2-)  (cytosol)
   Genes: ODIAKINP_02297
   Rhea 57364

Subsystem: Metabolite Repair